Biosynthesis of cofactors - Haliaeetus leucocephalus (bald eagle)
KEGG pathway hle01240
Organism: Haliaeetus leucocephalus (bald eagle) (Eukaryotes > Animals > Birds > Accipitriformes)
The steps and any description are KEGG's general ones. This genome's genes are matched to them by orthology.
Only part of this genome's gene assignments is listed here.
Class: Pathway map

## Heme biosynthesis, animals and fungi, glycine => heme (module M00868, complete in this genome)
Step 1: Glycine => 5-Aminolevulinate. Succinyl-CoA + Glycine <=> 5-Aminolevulinate + CoA + CO2 (R00830, EC 2.3.1.37). Catalysed by 5-aminolevulinate synthase: ALAS1 (104835179).
Step 2: 5-Aminolevulinate => Porphobilinogen. 2 5-Aminolevulinate <=> Porphobilinogen + 2 H2O (R00036, EC 4.2.1.24). Catalysed by porphobilinogen synthase: ALAD (104833996).
Step 3: Porphobilinogen => Hydroxymethylbilane. 4 Porphobilinogen + H2O <=> Hydroxymethylbilane + 4 Ammonia (R00084, EC 2.5.1.61). Catalysed by hydroxymethylbilane synthase: HMBS (104836364).
Step 4: Hydroxymethylbilane => Uroporphyrinogen III. Hydroxymethylbilane <=> Uroporphyrinogen III + H2O (R03165, EC 4.2.1.75). Catalysed by uroporphyrinogen-III synthase: UROS (104840769).
Step 5: Uroporphyrinogen III => Coproporphyrinogen III. Uroporphyrinogen III <=> Coproporphyrinogen III + 4 CO2 (R03197, EC 4.1.1.37). Catalysed by uroporphyrinogen decarboxylase: UROD (104841064).
Step 6: Coproporphyrinogen III => Protoporphyrinogen IX. Coproporphyrinogen III + Oxygen <=> Protoporphyrinogen IX + 2 CO2 + 2 H2O (R03220, EC 1.3.3.3). Catalysed by coproporphyrinogen III oxidase: CPOX (104831655).
Step 7: Protoporphyrinogen IX => Protoporphyrin. Protoporphyrinogen IX + 3 Oxygen <=> Protoporphyrin + 3 Hydrogen peroxide (R03222, EC 1.3.3.4). Catalysed by protoporphyrinogen/coproporphyrinogen III oxidase: PPOX (104831348).
Step 8: Protoporphyrin => Heme. Protoporphyrin + Fe2+ <=> Heme + 2 H+ (R00310, EC 4.98.1.1). Catalysed by protoporphyrin/coproporphyrin ferrochelatase: FECH (104841400).

## Ubiquinone biosynthesis, eukaryotes, 4-hydroxybenzoate + polyprenyl-PP => ubiquinone (module M00128, complete in this genome)
Step 1: 4-Hydroxybenzoate + all-trans-Polyprenyl diphosphate => 4-Hydroxy-3-polyprenylbenzoate. all-trans-Polyprenyl diphosphate + 4-Hydroxybenzoate <=> 4-Hydroxy-3-polyprenylbenzoate + Diphosphate (R05000, EC 2.5.1.39). Catalysed by 4-hydroxybenzoate polyprenyltransferase: COQ2 (104841548).
Step 2: 4-Hydroxy-3-polyprenylbenzoate => 3,4-Dihydroxy-5-polyprenylbenzoate. 4-Hydroxy-3-polyprenylbenzoate + 2 Reduced [2Fe-2S] ferredoxin + Oxygen + 2 H+ <=> 3,4-Dihydroxy-5-polyprenylbenzoate + 2 Oxidized [2Fe-2S] ferredoxin + H2O (R08770, EC 1.14.15.45). Catalysed by 4-hydroxy-3-polyprenylbenzoate 5-hydroxylase / 2-methoxy-6-polyprenylphenol 4-hydroxylase: COQ6 (104841795).
Step 3: 3,4-Dihydroxy-5-polyprenylbenzoate => 3-Methoxy-4-hydroxy-5-polyprenylbenzoate. 3,4-Dihydroxy-5-polyprenylbenzoate + S-Adenosyl-L-methionine <=> 3-Methoxy-4-hydroxy-5-polyprenylbenzoate + S-Adenosyl-L-homocysteine (R08771, EC 2.1.1.114). Catalysed by polyprenyldihydroxybenzoate methyltransferase / 3-demethylubiquinol 3-O-methyltransferase: COQ3 (104835398).
Step 4: 3-Methoxy-4-hydroxy-5-polyprenylbenzoate => 2-Polyprenyl-6-methoxyphenol. 3-Methoxy-4-hydroxy-5-polyprenylbenzoate <=> 2-Polyprenyl-6-methoxyphenol + CO2 (R08772, EC 4.1.1.130). Catalysed by 4-hydroxy-3-methoxy-5-polyprenylbenzoate decarboxylase: COQ4 (104834001).
Step 5: 2-Polyprenyl-6-methoxyphenol => 2-Methoxy-6-all-trans-polyprenyl-1,4-benzoquinol. 2-Polyprenyl-6-methoxyphenol + 2 Reduced [2Fe-2S] ferredoxin + Oxygen + 2 H+ <=> 2-Methoxy-6-all-trans-polyprenyl-1,4-benzoquinol + 2 Oxidized [2Fe-2S] ferredoxin + H2O (R13426, EC 1.14.15.46). Catalysed by 4-hydroxy-3-polyprenylbenzoate 5-hydroxylase / 2-methoxy-6-polyprenylphenol 4-hydroxylase: COQ6.
Step 6: 2-Methoxy-6-all-trans-polyprenyl-1,4-benzoquinol => 5-Methoxy-2-methyl-3-(all-trans-polyprenyl)benzene-1,4-diol. S-Adenosyl-L-methionine + 2-Methoxy-6-all-trans-polyprenyl-1,4-benzoquinol <=> S-Adenosyl-L-homocysteine + 5-Methoxy-2-methyl-3-(all-trans-polyprenyl)benzene-1,4-diol (R09737, EC 2.1.1.201). Catalysed by 2-methoxy-6-polyprenyl-1,4-benzoquinol methylase: COQ5 (104836222).
Step 7: 5-Methoxy-2-methyl-3-(all-trans-polyprenyl)benzene-1,4-diol => 2-Polyprenyl-3-methyl-6-methoxy-1,4-benzoquinone. Reaction R13456.
Step 8: 2-Polyprenyl-3-methyl-6-methoxy-1,4-benzoquinone => 2-Polyprenyl-3-methyl-5-hydroxy-6-methoxy-1,4-benzoquinone. 2-Polyprenyl-3-methyl-6-methoxy-1,4-benzoquinone + NADH + Oxygen <=> 2-Polyprenyl-3-methyl-5-hydroxy-6-methoxy-1,4-benzoquinone + NAD+ + H2O (R13408, EC 1.14.13.253). Catalysed by 3-demethoxyubiquinone 3-hydroxylase (NADH): COQ7 (104833687).
Step 9: 2-Polyprenyl-3-methyl-5-hydroxy-6-methoxy-1,4-benzoquinone => Ubiquinone. 2-Polyprenyl-3-methyl-5-hydroxy-6-methoxy-1,4-benzoquinone + S-Adenosyl-L-methionine <=> Ubiquinone + S-Adenosyl-L-homocysteine (R08781, EC 2.1.1.64). Catalysed by polyprenyldihydroxybenzoate methyltransferase / 3-demethylubiquinol 3-O-methyltransferase: COQ3.

## Ascorbate biosynthesis, animals, glucose-1P => ascorbate (module M00129, complete in this genome)
Step 1: D-Glucose 1-phosphate => UDP-glucose. UTP + D-Glucose 1-phosphate <=> Diphosphate + UDP-glucose (R00289, EC 2.7.7.9). Catalysed by UTP--glucose-1-phosphate uridylyltransferase: UGP2 (104836267).
Step 2: UDP-glucose => UDP-glucuronate. UDP-glucose + H2O + 2 NAD+ <=> UDP-glucuronate + 2 NADH + 2 H+ (R00286, EC 1.1.1.22). Catalysed by UDPglucose 6-dehydrogenase: UGDH (104836095).
Step 3: UDP-glucuronate => beta-D-Glucuronoside. UDP-glucuronate + ROH <=> UDP + beta-D-Glucuronoside (R01383, EC 2.4.1.17). Catalysed by glucuronosyltransferase: 104838264, 104843365.
Step 4: beta-D-Glucuronoside => D-Glucuronate. H2O + beta-D-Glucuronoside <=> D-Glucuronate + Alcohol (R01478, EC 3.2.1.31). Catalysed by beta-glucuronidase: GUSB (104835548).
Step 5: D-Glucuronate => L-Gulonate. L-Gulonate + NADP+ <=> D-Glucuronate + NADPH + H+ (R01481, EC 1.1.1.2). Catalysed by alcohol dehydrogenase (NADP+): AKR1A1 (104841056).
Step 6: L-Gulonate => L-Gulono-1,4-lactone. L-Gulono-1,4-lactone + H2O <=> L-Gulonate (R02933, EC 3.1.1.17). Catalysed by gluconolactonase: 104839880.
Step 7: L-Gulono-1,4-lactone => Ascorbate. L-Gulono-1,4-lactone + Oxygen <=> L-xylo-Hexulonolactone + Hydrogen peroxide (R03184, EC 1.1.3.8). Catalysed by L-gulonolactone oxidase: 104841505. Then: Ascorbate <=> L-xylo-Hexulonolactone (R00647). Non-enzymatic. Alternatively: L-Gulono-1,4-lactone + Oxygen <=> Ascorbate + Hydrogen peroxide (R10053, EC 1.1.3.8). Catalysed by L-gulonolactone oxidase: 104841505.

## Adenine ribonucleotide biosynthesis, IMP => ADP,ATP (module M00049, complete in this genome)
Step 1: IMP => N6-(1,2-Dicarboxyethyl)-AMP. GTP + IMP + L-Aspartate <=> GDP + Orthophosphate + N6-(1,2-Dicarboxyethyl)-AMP (R01135, EC 6.3.4.4). Catalysed by adenylosuccinate synthase: ADSS2 (104828712), ADSS1 (104842084).
Step 2: N6-(1,2-Dicarboxyethyl)-AMP => AMP. N6-(1,2-Dicarboxyethyl)-AMP <=> Fumarate + AMP (R01083, EC 4.3.2.2). Catalysed by adenylosuccinate lyase: ADSL (104829994).
Step 3: AMP => ADP. ATP + AMP <=> 2 ADP (R00127, EC 2.7.4.3). Catalysed by adenylate kinase: AK4 (104828082), AK1 (104833947), AK8 (104834025), AK2 (104837140), AK5 (104841097), AK7 (104841902); adenylate kinase: AK6 (104838368); adenylate/nucleoside-diphosphate kinase: AK9 (104828176). Alternatively: Nucleoside triphosphate + AMP <=> NDP + ADP (R00333, EC 2.7.4.10). Catalysed by nucleoside-triphosphate--adenylate kinase: AK3 (104834289).
Step 4: ADP => ATP. ATP + NDP <=> ADP + Nucleoside triphosphate (R00331, EC 2.7.4.6). Catalysed by nucleoside-diphosphate kinase: NME6 (104833454); adenylate/nucleoside-diphosphate kinase: AK9.

## Pyrimidine ribonucleotide biosynthesis, UMP => UDP/UTP,CDP/CTP (module M00052, complete in this genome)
Step 1: UMP <=> UDP. ATP + UMP <=> ADP + UDP (R00158, EC 2.7.4.14). Catalysed by UMP-CMP kinase 2, mitochondrial: CMPK2 (104831284).
Step 2: UDP <=> UTP. ATP + UDP <=> ADP + UTP (R00156, EC 2.7.4.6). Catalysed by nucleoside-diphosphate kinase: NME6; adenylate/nucleoside-diphosphate kinase: AK9.
Step 3: UTP => CTP. ATP + UTP + Ammonia <=> ADP + Orthophosphate + CTP (R00571, EC 6.3.4.2). Catalysed by CTP synthase: CTPS1 (104837235), CTPS2 (104840542). Alternatively: ATP + UTP + L-Glutamine + H2O <=> ADP + Orthophosphate + CTP + L-Glutamate (R00573, EC 6.3.4.2). Catalysed by CTP synthase: CTPS1, CTPS2.
Step 4: CTP <=> CDP. ATP + CDP <=> ADP + CTP (R00570, EC 2.7.4.6). Catalysed by nucleoside-diphosphate kinase: NME6; adenylate/nucleoside-diphosphate kinase: AK9.

## C1-unit interconversion, eukaryotes (module M00141, complete in this genome)
Step 1: Tetrahydrofolate => 5,10-Methylenetetrahydrofolate. 5,10-Methylenetetrahydrofolate + Glycine + H2O <=> Tetrahydrofolate + L-Serine (R00945, EC 2.1.2.1). Catalysed by glycine hydroxymethyltransferase: SHMT2 (104830362), SHMT1 (104833618).
Step 2: 5,10-Methylenetetrahydrofolate <=> 5,10-Methenyltetrahydrofolate. 5,10-Methylenetetrahydrofolate + NADP+ <=> 5,10-Methenyltetrahydrofolate + NADPH (R01220, EC 1.5.1.5). Catalysed by methylenetetrahydrofolate dehydrogenase (NADP+) / methenyltetrahydrofolate cyclohydrolase / formyltetrahydrofolate synthetase: MTHFD1 (104842059). Alternatively: 5,10-Methylenetetrahydrofolate + NAD+ <=> 5,10-Methenyltetrahydrofolate + NADH (R01218, EC 1.5.1.15). Catalysed by methylenetetrahydrofolate dehydrogenase(NAD+) / 5,10-methenyltetrahydrofolate cyclohydrolase: MTHFD2 (104828875), MTHFD2L (104836830).
Step 3: 5,10-Methenyltetrahydrofolate <=> 10-Formyltetrahydrofolate. 5,10-Methenyltetrahydrofolate + H2O <=> 10-Formyltetrahydrofolate + H+ (R01655, EC 3.5.4.9). Catalysed by methylenetetrahydrofolate dehydrogenase (NADP+) / methenyltetrahydrofolate cyclohydrolase / formyltetrahydrofolate synthetase: MTHFD1; methylenetetrahydrofolate dehydrogenase(NAD+) / 5,10-methenyltetrahydrofolate cyclohydrolase: MTHFD2, MTHFD2L.
Step 4: 10-Formyltetrahydrofolate => Tetrahydrofolate. Tetrahydrofolate + Formate + ATP <=> ADP + Orthophosphate + 10-Formyltetrahydrofolate (R00943, EC 6.3.4.3). Catalysed by methylenetetrahydrofolate dehydrogenase (NADP+) / methenyltetrahydrofolate cyclohydrolase / formyltetrahydrofolate synthetase: MTHFD1; monofunctional C1-tetrahydrofolate synthase, mitochondrial: MTHFD1L (104840745).

## Molybdenum cofactor biosynthesis, GTP => molybdenum cofactor (module M00880, complete in this genome)
Step 1: GTP => (8S)-3',8-Cyclo-7,8-dihydroguanosine 5'-triphosphate. GTP + S-Adenosyl-L-methionine + Reduced acceptor <=> (8S)-3',8-Cyclo-7,8-dihydroguanosine 5'-triphosphate + 5'-Deoxyadenosine + L-Methionine + Acceptor (R09394, EC 4.1.99.22). Catalysed by GTP 3',8-cyclase / cyclic pyranopterin monophosphate synthase: MOCS1 (104840292).
Step 2: (8S)-3',8-Cyclo-7,8-dihydroguanosine 5'-triphosphate => Precursor Z. (8S)-3',8-Cyclo-7,8-dihydroguanosine 5'-triphosphate + H2O <=> Precursor Z + Diphosphate (R11372, EC 4.6.1.17). Catalysed by GTP 3',8-cyclase / cyclic pyranopterin monophosphate synthase: MOCS1.
Step 3: Precursor Z => Molybdopterin. Precursor Z + 2 Thiocarboxy-[sulfur-carrier protein] <=> Molybdopterin + 2 Sulfur-carrier protein (R09395, EC 2.8.1.12). Catalysed by molybdopterin synthase catalytic subunit: 104829355.
Step 4: Molybdopterin => Adenylated molybdopterin. ATP + Molybdopterin <=> Diphosphate + Adenylated molybdopterin (R09726, EC 2.7.7.75). Catalysed by gephyrin: GPHN (104835977).
Step 5: Adenylated molybdopterin => Molybdoenzyme molybdenum cofactor. Adenylated molybdopterin + Molybdate <=> Molybdoenzyme molybdenum cofactor + AMP + H2O (R09735, EC 2.10.1.1). Catalysed by gephyrin: GPHN.

## NAD biosynthesis, tryptophan => quinolinate => NAD (module M00912, partly present)
Step 1: L-Tryptophan => L-Formylkynurenine. L-Tryptophan + Oxygen <=> L-Formylkynurenine (R00678, EC 1.13.11.11, 1.13.11.52). Catalysed by tryptophan 2,3-dioxygenase: TDO2 (104843263); indoleamine 2,3-dioxygenase: 104828800.
Step 2: L-Formylkynurenine => L-Kynurenine. L-Formylkynurenine + H2O <=> Formate + L-Kynurenine (R01959, EC 3.5.1.9). Catalysed by arylformamidase: AFMID (104832130).
Step 3: L-Kynurenine => 3-Hydroxy-L-kynurenine. L-Kynurenine + Oxygen + NADPH + H+ <=> 3-Hydroxy-L-kynurenine + NADP+ + H2O (R01960, EC 1.14.13.9). Catalysed by kynurenine 3-monooxygenase: KMO (104831413).
Step 4: 3-Hydroxy-L-kynurenine => 3-Hydroxyanthranilate. 3-Hydroxy-L-kynurenine + H2O <=> 3-Hydroxyanthranilate + L-Alanine (R02668, EC 3.7.1.3). Catalysed by kynureninase: KYNU (104836535).
Step 5: 3-Hydroxyanthranilate => 2-Amino-3-carboxymuconate semialdehyde. 3-Hydroxyanthranilate + Oxygen <=> 2-Amino-3-carboxymuconate semialdehyde (R02665, EC 1.13.11.6). Catalysed by 3-hydroxyanthranilate 3,4-dioxygenase: HAAO (104837381).
Step 6: 2-Amino-3-carboxymuconate semialdehyde => Quinolinate. Quinolinate + H2O <=> 2-Amino-3-carboxymuconate semialdehyde (R04293). Non-enzymatic.
Step 7: Quinolinate => Nicotinate D-ribonucleotide. Reaction R03348.
Step 8: Nicotinate D-ribonucleotide => Deamino-NAD+. ATP + Nicotinate D-ribonucleotide <=> Diphosphate + Deamino-NAD+ (R03005, EC 2.7.7.1, 2.7.7.18). Catalysed by nicotinamide mononucleotide adenylyltransferase: NMNAT3 (104832212), NMNAT1 (104837911), NMNAT2 (104840053).
Step 9: Deamino-NAD+ => NAD+. ATP + Deamino-NAD+ + L-Glutamine + H2O <=> AMP + Diphosphate + NAD+ + L-Glutamate (R00257, EC 6.3.5.1). Catalysed by NAD+ synthase (glutamine-hydrolysing): NADSYN1 (104829571).

## De novo pyrimidine biosynthesis, glutamine (+ PRPP) => UMP (module M00051, partly present)
Step 1: L-Glutamine => Carbamoyl phosphate. 2 ATP + L-Glutamine + HCO3- + H2O <=> 2 ADP + Orthophosphate + L-Glutamate + Carbamoyl phosphate (R00575, EC 6.3.5.5). Catalysed by carbamoyl-phosphate synthase / aspartate carbamoyltransferase / dihydroorotase: CAD (104830758).
Step 2: Carbamoyl phosphate => N-Carbamoyl-L-aspartate. Carbamoyl phosphate + L-Aspartate <=> Orthophosphate + N-Carbamoyl-L-aspartate (R01397, EC 2.1.3.2). Catalysed by carbamoyl-phosphate synthase / aspartate carbamoyltransferase / dihydroorotase: CAD.
Step 3: N-Carbamoyl-L-aspartate => (S)-Dihydroorotate. (S)-Dihydroorotate + H2O <=> N-Carbamoyl-L-aspartate (R01993, EC 3.5.2.3). Catalysed by carbamoyl-phosphate synthase / aspartate carbamoyltransferase / dihydroorotase: CAD.
Step 4: (S)-Dihydroorotate => Orotate. (S)-Dihydroorotate + Quinone <=> Orotate + Hydroquinone (R01868, EC 1.3.5.2). Catalysed by dihydroorotate dehydrogenase: DHODH (104839398).
Step 5: Orotate + 5-Phospho-alpha-D-ribose 1-diphosphate => Orotidine 5'-phosphate. Orotidine 5'-phosphate + Diphosphate <=> Orotate + 5-Phospho-alpha-D-ribose 1-diphosphate (R01870, EC 2.4.2.10). Catalysed by uridine monophosphate synthetase: UMPS (104833342).
Step 6: Orotidine 5'-phosphate => UMP. Orotidine 5'-phosphate <=> UMP + CO2 (R00965, EC 4.1.1.23). Catalysed by uridine monophosphate synthetase: UMPS.

## Heme biosynthesis, bacteria, glutamyl-tRNA => coproporphyrin III => heme (module M00926, partly present)
Step 1: L-Glutamyl-tRNA(Glu) => (S)-4-Amino-5-oxopentanoate. Reaction R04109.
Step 2: (S)-4-Amino-5-oxopentanoate => 5-Aminolevulinate. Reaction R02272.
Step 3: 5-Aminolevulinate => Porphobilinogen. Reaction R00036 (ALAD), as in step 2 of module M00868.
Step 4: Porphobilinogen => Hydroxymethylbilane. Reaction R00084 (HMBS), as in step 3 of module M00868.
Step 5: Hydroxymethylbilane => Uroporphyrinogen III. Reaction R03165 (UROS), as in step 4 of module M00868.
Step 6: Uroporphyrinogen III => Coproporphyrinogen III. Reaction R03197 (UROD), as in step 5 of module M00868.
Step 7: Coproporphyrinogen III => Coproporphyrin III. Coproporphyrinogen III + 3 Oxygen <=> Coproporphyrin III + 3 Hydrogen peroxide (R04178, EC 1.3.3.15). Catalysed by protoporphyrinogen/coproporphyrinogen III oxidase: PPOX.
Step 8: Coproporphyrin III => Fe-coproporphyrin III. Fe-coproporphyrin III + 2 H+ <=> Coproporphyrin III + Fe2+ (R11329, EC 4.99.1.9). Catalysed by protoporphyrin/coproporphyrin ferrochelatase: FECH.
Step 9: Fe-coproporphyrin III => Heme. Reaction R11522.

## Lipoic acid biosynthesis, plants and bacteria, octanoyl-ACP => dihydrolipoyl-E2/H (module M00881, partly present)
Step 1: Octanoyl-[acp] => [Lipoyl-carrier protein E2]-N6-octanoyl-L-lysine. Octanoyl-[acp] + Lipoyl-carrier protein E2 <=> [Lipoyl-carrier protein E2]-N6-octanoyl-L-lysine + Acyl-carrier protein (R12427, EC 2.3.1.181). Catalysed by lipoyltransferase 1: LIPT1 (104836939).
Step 2: [Lipoyl-carrier protein E2]-N6-octanoyl-L-lysine => Enzyme N6-(dihydrolipoyl)lysine. [Lipoyl-carrier protein E2]-N6-octanoyl-L-lysine + [Fe-S] cluster scaffold protein carrying a [4Fe-4S]2+ cluster + 2 S-Adenosyl-L-methionine + 2 Reduced [2Fe-2S] ferredoxin + 8 H+ <=> Enzyme N6-(dihydrolipoyl)lysine + [Fe-S] cluster scaffold protein + 2 Hydrogen sulfide + 4 Fe2+ + 2 L-Methionine + 2 5'-Deoxyadenosine + 2 Oxidized [2Fe-2S] ferredoxin (R12423, EC 2.8.1.8). Catalysed by lipoyl synthase: LIAS (104836147).
Step 3: From the substrate of step 1: Octanoyl-[acp] => [Glycine cleavage system H]-N6-octanoyl-L-lysine. Reaction R12428.
Step 4: [Glycine cleavage system H]-N6-octanoyl-L-lysine => Dihydrolipoylprotein. [Glycine cleavage system H]-N6-octanoyl-L-lysine + [Fe-S] cluster scaffold protein carrying a [4Fe-4S]2+ cluster + 2 S-Adenosyl-L-methionine + 2 Reduced [2Fe-2S] ferredoxin + 8 H+ <=> Dihydrolipoylprotein + [Fe-S] cluster scaffold protein + 2 Hydrogen sulfide + 4 Fe2+ + 2 L-Methionine + 2 5'-Deoxyadenosine + 2 Oxidized [2Fe-2S] ferredoxin (R12424, EC 2.8.1.8). Catalysed by lipoyl synthase: LIAS.

## Glutathione biosynthesis, glutamate => glutathione (module M00118, partly present)
Step 1: L-Glutamate => gamma-L-Glutamyl-L-cysteine. ATP + L-Glutamate + L-Cysteine <=> ADP + Orthophosphate + gamma-L-Glutamyl-L-cysteine (R00894, EC 6.3.2.2). Catalysed by glutamate---cysteine ligase catalytic subunit: GCLC (104827826).
Step 2: gamma-L-Glutamyl-L-cysteine => Glutathione. ATP + gamma-L-Glutamyl-L-cysteine + Glycine <=> ADP + Orthophosphate + Glutathione (R00497, EC 6.3.2.3). Catalysed by glutathione synthase: GSS (104842005).

## Further reactions
  L-Glutamate => L-Glutamyl-tRNA(Glu). tRNA(Glu) + L-Glutamate + ATP <=> L-Glutamyl-tRNA(Glu) + Diphosphate + AMP (R05578, EC 6.1.1.17). Catalysed by glutamyl-tRNA synthetase: EARS2 (104833749); bifunctional glutamyl/prolyl-tRNA synthetase: EPRS1 (104828467).
  Malonyl-[acp] methyl ester => 3-Ketoglutaryl-[acp] methyl ester. Malonyl-[acp] methyl ester + Malonyl-[acyl-carrier protein] <=> 3-Ketoglutaryl-[acp] methyl ester + CO2 + Acyl-carrier protein (R10115, EC 2.3.1.179). Catalysed by 3-oxoacyl-[acyl-carrier-protein] synthase II: OXSM (104842190).
  Glutaryl-[acp] methyl ester => 3-Ketopimeloyl-[acp] methyl ester. Glutaryl-[acp] methyl ester + Malonyl-[acyl-carrier protein] <=> 3-Ketopimeloyl-[acp] methyl ester + CO2 + Acyl-carrier protein (R10119, EC 2.3.1.179). Catalysed by 3-oxoacyl-[acyl-carrier-protein] synthase II: OXSM.
  Riboflavin => FMN. ATP + Riboflavin <=> ADP + FMN (R00549, EC 2.7.1.26). Catalysed by riboflavin kinase: RFK (104832494), 104832501.
  FMN => FAD. ATP + FMN <=> Diphosphate + FAD (R00161, EC 2.7.7.2). Catalysed by FAD synthetase: FLAD1 (104829723).
  5-Methoxy-2-methyl-3-(all-trans-polyprenyl)benzene-1,4-diol => 3-Demethylubiquinol. 5-Methoxy-2-methyl-3-(all-trans-polyprenyl)benzene-1,4-diol + Reduced acceptor + Oxygen <=> 3-Demethylubiquinol + Acceptor + H2O (R12067, EC 1.14.99.60). Catalysed by 3-demethoxyubiquinol 3-hydroxylase: COQ7.
  Cob(II)yrinate a,c diamide => Adenosyl cobyrinate a,c diamide. 2 ATP + 2 Cob(II)yrinate a,c diamide + [Reduced NADPH---hemoprotein reductase] <=> 2 Triphosphate + 2 Adenosyl cobyrinate a,c diamide + [Oxidized NADPH---hemoprotein reductase] (R12184, EC 2.5.1.17). Catalysed by cob(I)alamin adenosyltransferase: MMAB (104840950).
  D-Fructose 6-phosphate => D-Mannose 6-phosphate. D-Mannose 6-phosphate <=> D-Fructose 6-phosphate (R00772, EC 5.3.1.8). Catalysed by mannose-6-phosphate isomerase: MPI (104834385).
  D-Mannose 6-phosphate <=> D-Mannose 1-phosphate (R01818, EC 5.4.2.8). Catalysed by phosphomannomutase: PMM2 (104838603), PMM1 (104842620).
  D-Mannose 1-phosphate => GDP-mannose. GTP + D-Mannose 1-phosphate <=> Diphosphate + GDP-mannose (R00885, EC 2.7.7.13). Catalysed by mannose-1-phosphate guanylyltransferase: GMPPB (104828130), GMPPA (104831993).
  Dihydropteroate => Dihydrofolate. ATP + Dihydropteroate + L-Glutamate <=> ADP + Orthophosphate + Dihydrofolate (R02237, EC 6.3.2.17). Catalysed by folylpolyglutamate synthase: FPGS (104833945).
  Dihydrofolate <=> Tetrahydrofolate. Tetrahydrofolate + NAD+ <=> Dihydrofolate + NADH + H+ (R00936, EC 1.5.1.3). Catalysed by dihydrofolate reductase: DHFR (104838363).
  Dihydrofolate <=> Tetrahydrofolate. Tetrahydrofolate + NADP+ <=> Dihydrofolate + NADPH + H+ (R00939, EC 1.5.1.3). Catalysed by dihydrofolate reductase: DHFR.
  2-Oxo-3-hydroxy-4-phosphobutanoate <=> O-Phospho-4-hydroxy-L-threonine. O-Phospho-4-hydroxy-L-threonine + 2-Oxoglutarate <=> 2-Oxo-3-hydroxy-4-phosphobutanoate + L-Glutamate (R05085, EC 2.6.1.52). Catalysed by phosphoserine aminotransferase: PSAT1 (104832508).
  Pyridoxine phosphate => Pyridoxal phosphate. Pyridoxine phosphate + Oxygen <=> Hydrogen peroxide + Pyridoxal phosphate (R00278, EC 1.4.3.5). Catalysed by pyridoxamine 5'-phosphate oxidase: PNPO (104842989).
  (R)-4'-Phosphopantothenoyl-L-cysteine => Pantetheine 4'-phosphate. (R)-4'-Phosphopantothenoyl-L-cysteine <=> Pantetheine 4'-phosphate + CO2 (R03269, EC 4.1.1.36). Catalysed by phosphopantothenoylcysteine decarboxylase: PPCDC (104834390).
  Pantetheine 4'-phosphate => Dephospho-CoA. ATP + Pantetheine 4'-phosphate <=> Diphosphate + Dephospho-CoA (R03035, EC 2.7.7.3). Catalysed by phosphopantetheine adenylyltransferase / dephospho-CoA kinase: COASY (104842948).
  Thiamin monophosphate => Thiamine. Thiamin monophosphate + H2O <=> Thiamine + Orthophosphate (R02135, EC 3.1.3.1). Catalysed by alkaline phosphatase: 104835157, 104835159, ALPL (104837820).
  Thiamine => Thiamin diphosphate. ATP + Thiamine <=> AMP + Thiamin diphosphate (R00619, EC 2.7.6.2). Catalysed by thiamine pyrophosphokinase: TPK1 (104840692).
  L-Valine <=> 3-Methyl-2-oxobutanoic acid. L-Valine + 2-Oxoglutarate <=> 3-Methyl-2-oxobutanoic acid + L-Glutamate (R01214, EC 2.6.1.42). Catalysed by branched-chain amino acid aminotransferase: BCAT1 (104830893).
  Pantothenate => D-4'-Phosphopantothenate. ATP + Pantothenate <=> ADP + D-4'-Phosphopantothenate (R03018, EC 2.7.1.33). Catalysed by type II pantothenate kinase: PANK1 (104830179), PANK3 (104839031), PANK2 (104840072).
  Dephospho-CoA => CoA. ATP + Dephospho-CoA <=> ADP + CoA (R00130, EC 2.7.1.24). Catalysed by phosphopantetheine adenylyltransferase / dephospho-CoA kinase: COASY.
  3-Aminopropanal => beta-Alanine. 3-Aminopropanal + NAD+ + H2O <=> beta-Alanine + NADH + H+ (R00904, EC 1.2.1.3). Catalysed by aldehyde dehydrogenase (NAD+): ALDH3A2 (104835636), 104835780, ALDH2 (104840863).
  Dihydrolipoylprotein => Enzyme N6-(dihydrolipoyl)lysine. Dihydrolipoylprotein + Lipoyl-carrier protein E2 <=> Glycine cleavage system H + Enzyme N6-(dihydrolipoyl)lysine (R12432, EC 2.3.1.204). Catalysed by lipoyltransferase 1: LIPT1.
  7,8-Dihydroneopterin 3'-triphosphate => 7,8-Dihydroneopterin. 7,8-Dihydroneopterin 3'-triphosphate + 3 H2O <=> 7,8-Dihydroneopterin + 3 Orthophosphate (R04620, EC 3.1.3.1). Catalysed by alkaline phosphatase: 104835157, 104835159, ALPL.
  Vitamin K1 epoxide => Phylloquinone. Phylloquinone + Oxidized dithiothreitol + H2O <=> Vitamin K1 epoxide + Dithiothreitol (R03511, EC 1.17.4.4). Catalysed by vitamin-K-epoxide reductase (warfarin-sensitive): VKORC1L1 (104835547).
  Heme => Heme O. Heme + H2O + trans,trans-Farnesyl diphosphate <=> Heme O + Diphosphate (R07411, EC 2.5.1.141). Catalysed by heme o synthase: 104839232.
  Heme O => Heme A. Heme O + H2O + 2 Acceptor <=> Heme A + 2 Reduced acceptor (R07412, EC 1.17.99.9). Catalysed by heme a synthase: COX15 (104830145).
  GTP => 7,8-Dihydroneopterin 3'-triphosphate. GTP + H2O <=> 7,8-Dihydroneopterin 3'-triphosphate + Formate (R00424, EC 3.5.4.16). Catalysed by GTP cyclohydrolase IA: GCH1 (104839485).
  7,8-Dihydroneopterin 3'-triphosphate => 6-Pyruvoyltetrahydropterin. 7,8-Dihydroneopterin 3'-triphosphate <=> 6-Pyruvoyltetrahydropterin + Triphosphate (R04286, EC 4.2.3.12). Catalysed by 6-pyruvoyltetrahydropterin/6-carboxytetrahydropterin synthase: PTS (104836492).
  6-Pyruvoyltetrahydropterin => Tetrahydrobiopterin. Tetrahydrobiopterin + 2 NADP+ <=> 6-Pyruvoyltetrahydropterin + 2 NADPH + 2 H+ (R08208, EC 1.1.1.153). Catalysed by sepiapterin reductase: SPR (104840116).
  2,3-Epoxymenaquinone => Menaquinone. 2,3-Epoxymenaquinone + Dithiothreitol <=> Menaquinone + Oxidized dithiothreitol + H2O (R09992, EC 1.17.4.4). Catalysed by vitamin-K-epoxide reductase (warfarin-sensitive): VKORC1L1.
  NAD+ => NADP+. ATP + NAD+ <=> ADP + NADP+ (R00104, EC 2.7.1.23). Catalysed by NAD+ kinase: NADK2 (104830612), NADK (104837958).
  Dihydrofolate <=> Folate. Dihydrofolate + NAD+ <=> Folate + NADH + H+ (R02235, EC 1.5.1.3). Catalysed by dihydrofolate reductase: DHFR.
  Folate => Tetrahydrofolate. Tetrahydrofolate + 2 NAD+ <=> Folate + 2 NADH + 2 H+ (R00937, EC 1.5.1.3). Catalysed by dihydrofolate reductase: DHFR.
  Tetrahydrofolate <=> THF-L-glutamate. ATP + Tetrahydrofolate + L-Glutamate <=> ADP + Orthophosphate + THF-L-glutamate (R00942, EC 6.3.2.17). Catalysed by folylpolyglutamate synthase: FPGS.
  Folate => Tetrahydrofolate. Tetrahydrofolate + 2 NADP+ <=> Folate + 2 NADPH + 2 H+ (R00940, EC 1.5.1.3). Catalysed by dihydrofolate reductase: DHFR.
  Dihydrofolate <=> Folate. Dihydrofolate + NADP+ <=> Folate + NADPH + H+ (R02236, EC 1.5.1.3). Catalysed by dihydrofolate reductase: DHFR.
  beta-Carotene => Retinal. beta-Carotene + Oxygen <=> 2 Retinal (R00032, EC 1.13.11.63). Catalysed by beta-carotene 15,15'-dioxygenase: BCO1 (104839388).
  Pyridoxal <=> Pyridoxal phosphate. Pyridoxal phosphate + H2O <=> Pyridoxal + Orthophosphate (R00173, EC 3.1.3.74). Catalysed by pyridoxal phosphatase: PDXP (104842819); pyridoxal phosphate phosphatase PHOSPHO2: PHOSPHO2 (104831506).
  Pyridoxal <=> Pyridoxal phosphate. ATP + Pyridoxal <=> ADP + Pyridoxal phosphate (R00174, EC 2.7.1.35). Catalysed by pyridoxine kinase: PDXK (104839770).
  L-Methionine => S-Adenosyl-L-methionine. Orthophosphate + Diphosphate + S-Adenosyl-L-methionine <=> ATP + L-Methionine + H2O (R00177, EC 2.5.1.6). Catalysed by S-adenosylmethionine synthetase: MAT2A (104828906), MAT1A (104831930), 104832800, MAT2B (104839128).
  Nicotinate => Nicotinate D-ribonucleotide. Nicotinate D-ribonucleotide + Diphosphate + ADP + Orthophosphate <=> Nicotinate + 5-Phospho-alpha-D-ribose 1-diphosphate + ATP + H2O + H+ (R01724, EC 6.3.4.21). Catalysed by nicotinate phosphoribosyltransferase: NAPRT (104842129).
  Cob(I)alamin => Cobamide coenzyme. ATP + Cob(I)alamin <=> Triphosphate + Cobamide coenzyme (R01492, EC 2.5.1.17). Catalysed by cob(I)alamin adenosyltransferase: MMAB.
  Pyridoxine <=> Pyridoxine phosphate. ATP + Pyridoxine <=> ADP + Pyridoxine phosphate (R01909, EC 2.7.1.35). Catalysed by pyridoxine kinase: PDXK.
  Pyridoxine <=> Pyridoxine phosphate. Pyridoxine + Orthophosphate <=> Pyridoxine phosphate + H2O (R01911, EC 3.1.3.74). Catalysed by pyridoxal phosphatase: PDXP; pyridoxal phosphate phosphatase PHOSPHO2: PHOSPHO2.
  Retinol <=> Retinal. Retinol + NAD+ <=> Retinal + NADH + H+ (R02124, EC 1.1.1.105). Catalysed by all-trans-retinol dehydrogenase (NAD+): 104841337, SDR16C5 (104841359).
  3-(4-Hydroxyphenyl)pyruvate => Homogentisate. 3-(4-Hydroxyphenyl)pyruvate + Oxygen <=> Homogentisate + CO2 (R02521, EC 1.13.11.27). Catalysed by 4-hydroxyphenylpyruvate dioxygenase: HPD (104840962).
  L-Cysteine => [Enzyme]-S-sulfanylcysteine. [Enzyme]-cysteine + L-Cysteine <=> [Enzyme]-S-sulfanylcysteine + L-Alanine (R07460, EC 2.8.1.7). Catalysed by cysteine desulfurase: NFS1 (104829941).
  Retinol <=> Retinal. Retinol + NADP+ <=> Retinal + NADPH + H+ (R08379, EC 1.1.1.300). Catalysed by short-chain dehydrogenase/reductase 3: DHRS3 (104837875); retinol dehydrogenase 12: 104835922.
  7,8-Dihydrobiopterin => Tetrahydrobiopterin. Tetrahydrobiopterin + NADP+ <=> 7,8-Dihydrobiopterin + NADPH + H+ (R11765, EC 1.5.1.3). Catalysed by dihydrofolate reductase: DHFR.
  THF-polyglutamate <=> THF-polyglutamate. ATP + THF-polyglutamate(n) + L-Glutamate <=> ADP + Orthophosphate + THF-polyglutamate(n+1) (R04241, EC 6.3.2.17). Catalysed by folylpolyglutamate synthase: FPGS.
  THF-polyglutamate => Tetrahydrofolate. THF-polyglutamate + (n-1) H2O <=> Tetrahydrofolate + (n-1) L-Glutamate (R04242, EC 3.4.19.9). Catalysed by gamma-glutamyl hydrolase: GGH (104841356).

## Modules complete in this genome
  Ubiquinone biosynthesis, eukaryotes, 4-hydroxybenzoate + polyprenyl-PP => ubiquinone (M00128)
  Ascorbate biosynthesis, animals, glucose-1P => ascorbate (M00129)
  Adenine ribonucleotide biosynthesis, IMP => ADP,ATP (M00049)
  Pyrimidine ribonucleotide biosynthesis, UMP => UDP/UTP,CDP/CTP (M00052)
  C1-unit interconversion, eukaryotes (M00141)
  Heme biosynthesis, animals and fungi, glycine => heme (M00868)
  Tetrahydrobiopterin biosynthesis, GTP => BH4 (M00842)
  Molybdenum cofactor biosynthesis, GTP => molybdenum cofactor (M00880)
